A KEGG organism pathway
Organism: Serratia plymuthica 4Rx13 (Prokaryotes > Bacteria > Enterobacteria > Serratia)
Derived from the reference map by orthology, which does not show that the pathway is active here.

## Interactions and regulation (reference wiring, genes placed by orthology)
- Key: -> activation, -| inhibition, => induced expression, =| repressed expression, --- binding, -+- dissociation, ..> indirect effect, -/- lost interaction, ... state change.
- ompF2 -> beta-Lactam antibiotics
- ompC -> beta-Lactam antibiotics

## Genes
- ompF2 (SOD_c15950): outer membrane protein F [K09476]
- ompC (SOD_c31810): outer membrane protein [K09475]

This pathway is beta-Lactam resistance - Serratia plymuthica 4Rx13.
KEGG pathway srl01501
Class: Human Diseases > Drug resistance: antimicrobial

The beta-lactam antibiotics are the most widely used group of antibiotics, which exert their effect by interfering with the structural crosslinking of peptidoglycans in bacterial cell walls. Over the past decades, a rapid increase in the number of beta-lactam-resistant clinical isolates is observed. Bacterial resistance to beta-lactam antibiotics can be achieved by any of the following strategies: producing inactivating enzymes called beta-lactamases, altering the beta-lactam targets of penicillin-binding proteins (PBPs), reducing transport of beta-lactams into the periplasmic space via changes in porins, and using the mechanisms for exclusion of beta-lactams by way of efflux pumps. Resistance may result from intrinsic properties of organisms, through gene mutations, and through plasmid- and transposon-specified genes.

## Related pathways
- Peptidoglycan biosynthesis
